One subsystem of Published model iIT341, a genome-scale metabolic model of Helicobacter pylori 26695: 19 reactions and 16 genes.
The model file names no subsystems; reactions are grouped by the subsystem or pathway that their identifiers have in BiGG, VMH, KEGG or MetaCyc, so a group may be only a fragment of its pathway.

1. amidase, EC 3.5.1.11, 3.5.1.4
   H2O + 2-Phenylacetamide -> Ammonium + Phenylacetic acid  (cytosol)
   Genes: HP0294

2. 3-deoxy-D-arabino-heptulosonate 7-phosphate synthetase, EC 2.5.1.54
   D-Erythrose 4-phosphate + H2O + Phosphoenolpyruvate -> 2-Dehydro-3-deoxy-D-arabino-heptonate 7-phosphate + Phosphate  (cytosol)
   Genes: HP0134

3. 3-dehydroquinate synthase, EC 4.2.3.4
   2-Dehydro-3-deoxy-D-arabino-heptonate 7-phosphate -> 3-Dehydroquinate + Phosphate  (cytosol)
   Genes: HP0283

4. phenylalanine transaminase, EC 2.6.1.1, 2.6.1.5, 2.6.1.57
   2-Oxoglutarate + L-Phenylalanine <-> L-Glutamate + Phenylpyruvate  (cytosol)
   Genes: HP0672

5. tyrosine transaminase, EC 2.6.1.1, 2.6.1.5, 2.6.1.57
   2-Oxoglutarate + L-Tyrosine <-> 3-(4-Hydroxyphenyl)pyruvate + L-Glutamate  (cytosol)
   Genes: HP0672

6. shikimate dehydrogenase, EC 1.1.1.25, 1.1.1.282
   3-Dehydroshikimate + H+ + NADPH <-> NADP+ + Shikimate  (cytosol)
   Genes: HP1249

7. shikimate kinase, EC 2.7.1.71
   ATP + Shikimate -> ADP + H+ + Shikimate 5-phosphate  (cytosol)
   Genes: HP0157

8. 3-phosphoshikimate 1-carboxyvinyltransferase, EC 2.5.1.19
   Phosphoenolpyruvate + Shikimate 5-phosphate <-> 5-O-(1-Carboxyvinyl)-3-phosphoshikimate + Phosphate  (cytosol)
   Genes: HP0401

9. chorismate synthase, EC 4.2.3.5
   5-O-(1-Carboxyvinyl)-3-phosphoshikimate -> chorismate + Phosphate  (cytosol)
   Genes: HP0663

10. anthranilate synthase, EC 4.1.3.27
   chorismate + L-Glutamine -> Anthranilate + L-Glutamate + H+ + Pyruvate  (cytosol)
   Genes: HP1282 and HP1281

11. anthranilate phosphoribosyltransferase, EC 2.4.2.18
   Anthranilate + 5-Phospho-alpha-D-ribose 1-diphosphate -> Diphosphate + N-(5-Phospho-D-ribosyl)anthranilate  (cytosol)
   Genes: HP1280

12. phosphoribosylanthranilate isomerase (irreversible), EC 5.3.1.24
   N-(5-Phospho-D-ribosyl)anthranilate -> 1-(2-Carboxyphenylamino)-1-deoxy-D-ribulose 5-phosphate  (cytosol)
   Genes: HP1279

13. indole-3-glycerol-phosphate synthase, EC 4.1.1.48
   1-(2-Carboxyphenylamino)-1-deoxy-D-ribulose 5-phosphate + H+ -> C'-(3-Indolyl)-glycerol 3-phosphate + CO2 + H2O  (cytosol)
   Genes: HP1279

14. tryptophan synthase (indoleglycerol phosphate), EC 4.2.1.20
   C'-(3-Indolyl)-glycerol 3-phosphate + L-Serine -> Glyceraldehyde 3-phosphate + H2O + L-Tryptophan  (cytosol)
   Genes: HP1278 and HP1277

15. tryptophan synthase (indoleglycerol phosphate), EC 4.1.2.8, 4.2.1.20
   C'-(3-Indolyl)-glycerol 3-phosphate -> Glyceraldehyde 3-phosphate + Indole  (cytosol)
   Genes: HP1278 and HP1277

16. tryptophan synthase (indole), EC 4.2.1.122, 4.2.1.20
   Indole + L-Serine -> H2O + L-Tryptophan  (cytosol)
   Genes: HP1278 and HP1277

17. chorismate mutase, EC 5.4.99.5
   chorismate -> Prephenate  (cytosol)
   Genes: HP0291

18. prephenate dehydrogenase, EC 1.3.1.12
   NAD+ + Prephenate -> 3-(4-Hydroxyphenyl)pyruvate + CO2 + NADH  (cytosol)
   Genes: HP1380

19. prephenate dehydratase, EC 4.2.1.51, 4.2.1.91
   H+ + Prephenate -> CO2 + H2O + Phenylpyruvate  (cytosol)

Subsystem: Tyrosine, Tryptophan, and Phenylalanine Metabolism